iMM904_NADcorrected_1127_FTHFLm (tlawrence3/Tasmanian-Devil): Glutamine Metabolism
Organism: Saccharomyces cerevisiae S288C
4 reactions and 6 genes.

- chorismate + L_Glutamine -> Anthranilate + L_Glutamate + H + Pyruvate in the cytoplasm. anthranilate synthase (EC 4.1.3.27), encoded by TRP2 [YER090W] and TRP3 [YKL211C].
- ATP + L_Glutamate + Ammonium -> ADP + L_Glutamine + H + Phosphate in the cytoplasm. glutamine synthetase (EC 6.3.1.2), encoded by GLN1 [YPR035W].
- D Fructose 6 phosphate + L_Glutamine -> D Glucosamine 6 phosphate + L_Glutamate in the cytoplasm. glutamine fructose 6 phosphate transaminase (EC 2.6.1.16), encoded by YMR085W or GFA1 [YKL104C] or YMR084W.
- L_Glutamine + H2O -> L_Glutamate + Ammonium in the cytoplasm. glutaminase (EC 1.4.1.13, 1.4.7.1, 3.5.1.2), no gene assigned.